Cofactor and Prosthetic Group Biosynthesis in Candidatus Koribacter versatilis Ellin345
Subsystem of No description (dengxiao01/model_contorl), a genome-scale metabolic model of Candidatus Koribacter versatilis Ellin345. It holds 11 reactions and 11 genes.
The model file names no subsystems; reactions are grouped by the subsystem or pathway that their identifiers have in BiGG, VMH, KEGG or MetaCyc, so a group may be only a fragment of its pathway.

- H(+) + ADP + NADP(+) <-> ATP + NAD(+) in the generic compartment 1. mnxr101882 (EC 2.7.1.23), encoded by nadK;Acid345_1046.
- H(+) + ADP + (R)-4'-phosphopantothenate <-> ATP + (R)-pantothenate in the generic compartment 1. mnxr103050 (EC 2.7.1.33), encoded by coaX;Acid345_0136.
- diphosphate + H(+) + AMP + (R)-pantothenate <-> beta-alanine + ATP + (R)-pantoate in the generic compartment 1. mnxr102345 (EC 6.3.2.1), encoded by panC;Acid345_4743.
- 4 CO2 + coproporphyrinogen III <-> 4 H(+) + uroporphyrinogen III in the generic compartment 1. mnxr105140 (EC 4.1.1.37), encoded by hemE;Acid345_0693.
- (2E,6E)-farnesyl diphosphate + heme b + H2O <-> Fe(II)-heme o + diphosphate in the generic compartment 1. mnxr115959 (EC 2.5.1.-, 2.5.1.141), encoded by ctaB;Acid345_2218.
- H(+) + ADP + 7-cyano-7-deazaguanine + phosphate + H2O <-> ATP + NH4(+) + 7-carboxy-7-deazaguanine in the generic compartment 1. mnxr173887 (EC 6.3.4.20), encoded by queC;Acid345_4644.
- hydroxymethylbilane + 4 NH4(+) <-> 4 porphobilinogen + H2O in the generic compartment 1. mnxr100658 (EC 2.5.1.61, 4.3.1.8), encoded by hemC;Acid345_2563.
- H(+) + 6-carboxy-5,6,7,8-tetrahydropterin <-> NH4(+) + 7-carboxy-7-deazaguanine in the generic compartment 1. mnxr183276 (EC 4.3.99.3), encoded by queE;Acid345_4643.
- (6R)-5,10-methylene-5,6,7,8-tetrahydrofolate + 3-methyl-2-oxobutanoate + H2O <-> (6S)-5,6,7,8-tetrahydrofolate + 2-dehydropantoate in the generic compartment 1. mnxr188445 (EC 2.1.2.11), encoded by panB;Acid345_4746.
- 4-amino-2-methyl-5-(diphosphooxymethyl)pyrimidine + H(+) + 4-methyl-5-(2-phosphooxyethyl)-thiazole <-> diphosphate + thiamine phosphate in the generic compartment 1. mnxr188922 (EC 2.5.1.3), encoded by thiE;Acid345_3286.
- (S)-4-amino-5-oxopentanoate <-> 5-aminolevulinate in the generic compartment 1. mnxr99850 (EC 5.4.3.8), encoded by hemL;Acid345_4548.